A KEGG organism pathway
Organism: Mycobacterium sp. VKM Ac-1817D (Prokaryotes > Bacteria > Actinomycetota > Mycobacterium)
The steps and any description are KEGG's general ones. This genome's genes are matched to them by orthology.

## Genes
  G155_27345: endonuclease III [K10773; EC 3.2.2.-, 4.2.99.18]
  G155_11545: uracil-DNA glycosylase [K03648; EC 3.2.2.27]
  G155_26800: adenine glycosylase [K03575; EC 3.2.2.31]
  G155_17115: 3-methyladenine DNA glycosylase [K03652; EC 3.2.2.21]
  G155_11630: 5-hydroxymethyluracil DNA glycosylase [K10563; EC 3.2.2.23, 4.2.99.18]
  G155_06770: DNA lyase [K10563; EC 3.2.2.23, 4.2.99.18]
  G155_08965: DNA glycosylase [K05522; EC 3.2.2.-, 4.2.99.18]
  G155_19770: DNA glycosylase [K05522; EC 3.2.2.-, 4.2.99.18]
  G155_21245: DNA-3-methyladenine glycosylase [K13529; EC 3.2.2.21]
  G155_22075: 3-methyladenine DNA glycosylase [K01246; EC 3.2.2.20]
  G155_21820: hypothetical protein [K21929; EC 3.2.2.27]
  G155_04495: exodeoxyribonuclease III [K01142; EC 3.1.11.2]
  G155_08630: exodeoxyribonuclease III [K01142; EC 3.1.11.2]
  G155_24750: exonuclease III [K01142; EC 3.1.11.2]
  G155_06990: endonuclease IV [K01151; EC 3.1.21.2]
  G155_17400: DNA polymerase I [K02335; EC 2.7.7.7]
  G155_11310: NAD-dependent DNA ligase LigA [K01972; EC 6.5.1.2]

This pathway is Base excision repair - Mycobacterium sp. VKM Ac-1817D.
KEGG pathway myv03410
Class: Genetic Information Processing > Replication and repair
